Tyrosine metabolism in Bacillus cereus BAG2O 2
Subsystem of AGORA2 Bacillus cereus BAG2O 2, a genome-scale metabolic model of Bacillus cereus BAG2O 2, version 2.01. It holds 9 reactions and 40 genes.

reaction | equation | compartment | EC | gene rule | PMID
3, 4-Dihydroxyphenylethyleneglycol:NAD+ Oxidoreductase | 3,4-Dihydroxymandelaldehyde + H+ + NADH <=> 3,4-Dihydroxyphenylethyleneglycol + NAD+ | cytosol | 1.1.1.1 | WP_000643939.1 or WP_001158490.1 or WP_000645250.1 or ICQ_RS20710 or ICQ_RS12280 or ICQ_RS10340 or WP_033660264.1 | -
3-Maleylpyruvate cis-trans-isomerase | Maleylpyruvate <=> 3-Fumarylpyruvate | cytosol | - | WP_001214219.1 or WP_000710079.1 or WP_000727480.1 | -
prephenate dehydrogenase | NAD+ + Prephenate => 3-(4-hydroxyphenyl)pyruvate + CO2 + NADH | cytosol | 1.3.1.12 | 1053177.3.2801_15.peg | -
4-Hydroxyphenylpyruvate:Oxygen Oxidoreductase | 3-(4-hydroxyphenyl)pyruvate + O2 => CO2 + homogentisate | cytosol | 1.13.11.27 | (ICQ_RS00715 or WP_000810910.1) or (ICQ_RS00715 or WP_000810910.1) | -
Homogentisate:Oxygen 1, 2-Oxidoreductase (Decyclizing) | homogentisate + O2 => 4-maleylacetoacetate + H+ | cytosol | 1.13.11.5 | ICQ_RS00725 or WP_000499906.1 | -
4-Hydroxyphenylpyruvate:oxygen oxidoreductase (decarboxylating) | 2 3-(4-hydroxyphenyl)pyruvate + O2 => 2 4-hydroxyphenylacetate + 2 CO2 | cytosol | - | WP_000467253.1 | -
Tyrosine Transaminase | 2-Oxoglutarate + L-tyrosine <=> 3-(4-hydroxyphenyl)pyruvate + L-glutamate | cytosol | 2.6.1.1, 2.6.1.5, 2.6.1.57, 2.6.1.9 | 1053177.3.1356_17_20.peg or 1053177.3.1356_17_20.peg or 1053177.3.1384_16_21.peg or 1053177.3.1384_16_21.peg or 1053177.3.1780_21.peg or 1053177.3.2417_21.peg or 1053177.3.2445_21.peg or 1053177.3.2515_21.peg or 1053177.3.2516_21.peg or 1053177.3.2584_21.peg or 1053177.3.2802_17_20.peg or 1053177.3.2802_17_20.peg or 1053177.3.2906_21.peg or 1053177.3.3602_21.peg or 1053177.3.4747_21.peg or 1053177.3.4752_21.peg | -
PrephenateNADP+ oxidoreductase(decarboxylating) | NADP+ + Prephenate => 3-(4-hydroxyphenyl)pyruvate + CO2 + NADPH | cytosol | 1.3.1.13 | ICQ_RS13725 or WP_000335164.1 | -
ATP:[protein]-L-tyrosine O-phosphotransferase (receptor-type) | ATP + H+ + Protein tyrosine <=> Protein Tyrosine Phosphate + ADP | cytosol | - | WP_000648908.1 or WP_000532280.1 or WP_000488134.1 or WP_000270716.1 or WP_002039193.1 or WP_000460014.1 or WP_000438987.1 or WP_000890217.1 or WP_000644080.1 | -